AGORA2 Escherichia coli DEC15D: Tetrahydrobiopterin metabolism
Organism: Escherichia coli DEC15D
3 reactions and 2 genes.

- 6,7-dihydrobiopterin + H+ + NADH => NAD+ + 5,6,7,8-tetrahydrobiopterin in the cytosol. 6, 7-Dihydropteridine Reductase (EC 1.5.1.34), encoded by BE35_RS21980.
- GTP + H2O => 7,8-dihydroneopterin 3-triphosphate(4-) + Formate + H+ in the cytosol. GTP Cyclohydrolase I (EC 3.5.4.16), encoded by 868209.3.2401_1.peg.
- 6,7-dihydrobiopterin + H+ + NADPH => NADP+ + 5,6,7,8-tetrahydrobiopterin in the cytosol. NADPH:6, 7-Dihydropteridine Oxidoreductase Ec:1.5.1.34, encoded by BE35_RS21980.

Genes: BE35_RS21980, 868209.3.2401_1.peg